One subsystem of iDC1458 (SBGlab/introduccion_a_FLYCOP), a genome-scale metabolic model of an organism or community that the file does not name: 15 reactions and 18 genes.

1. acetolactate synthase, EC 2.2.1.6
   H+ + 2 Pyruvate → CO2 + S 2 Acetolactate  (cytosol)
   Genes: (ECW_m0077 and ECW_m0078) or (ECW_m3968 and ECW_m3969) or (ECW_m4064 and ECW_m4065)

2. ketol acid reductoisomerase 2 3 dihydroxy 3 methylbutanoate, EC 1.1.1.383, 1.1.1.86
   NADP+ + R 2 3 Dihydroxy 3 methylbutanoate ⇌ H+ + Nicotinamide adenine dinucleotide phosphate reduced + S 2 Acetolactate  (cytosol)
   Genes: ECW_m4073

3. dihydroxy acid dehydratase 2 3 dihydroxy 3 methylbutanoate, EC 4.2.1.9
   R 2 3 Dihydroxy 3 methylbutanoate → H2O + 3 Methyl 2 oxobutanoate  (cytosol)
   Genes: ECW_m4070

4. 2 isopropylmalate synthase, EC 2.3.3.13
   H2O + Acetyl_CoA + 3 Methyl 2 oxobutanoate → H+ + Coenzyme_A + 3 Carboxy 3 hydroxy 4 methylpentanoate  (cytosol)
   Genes: ECW_m0074

5. 2 isopropylmalate hydratase, EC 4.2.1.33
   H2O + 2_Isopropylmaleate ⇌ 3 Carboxy 3 hydroxy 4 methylpentanoate  (cytosol)
   Genes: ECW_m0071 and ECW_m0072

6. valine transaminase, EC 2.6.1.42, 2.6.1.6
   2_Oxoglutarate + L_Valine ⇌ L_Glutamate + 3 Methyl 2 oxobutanoate  (cytosol)
   Genes: ECW_m4069

7. isoleucine transaminase, EC 2.6.1.42
   2_Oxoglutarate + L_Isoleucine ⇌ L_Glutamate + S 3 Methyl 2 oxopentanoate  (cytosol)
   Genes: ECW_m4069

8. leucine transaminase irreversible, EC 2.6.1.42, 2.6.1.6, 2.6.1.67
   L_Glutamate + 4 Methyl 2 oxopentanoate → 2_Oxoglutarate + L_Leucine  (cytosol)
   Genes: ECW_m4069 or ECW_m4419

9. 3 isopropylmalate dehydrogenase, EC 1.1.1.85
   NAD+ + 3 Carboxy 2 hydroxy 4 methylpentanoate → H+ + Nicotinamide adenine dinucleotide reduced + 3 Carboxy 4 methyl 2 oxopentanoate  (cytosol)
   Genes: ECW_m0073

10. 2 Oxo 4 methyl 3 carboxypentanoate decarboxylation, EC 1.1.1.85
   H+ + 3 Carboxy 4 methyl 2 oxopentanoate → CO2 + 4 Methyl 2 oxopentanoate  (cytosol)
   Genes: ECW_m0073

11. 3 isopropylmalate dehydratase, EC 4.2.1.33
   3 Carboxy 2 hydroxy 4 methylpentanoate ⇌ H2O + 2_Isopropylmaleate  (cytosol)
   Genes: ECW_m0071 and ECW_m0072

12. L threonine deaminase, EC 4.3.1.19
   L_Threonine → Ammonium + 2_Oxobutanoate  (cytosol)
   Genes: ECW_m3386 or ECW_m1984 or ECW_m3007 or ECW_m4071

13. 2 aceto 2 hydroxybutanoate synthase, EC 2.2.1.6
   H+ + Pyruvate + 2_Oxobutanoate → CO2 + S 2 Aceto 2 hydroxybutanoate  (cytosol)
   Genes: (ECW_m3968 and ECW_m3969) or (ECW_m0077 and ECW_m0078)

14. ketol acid reductoisomerase 2 Acetolactate, EC 1.1.1.86
   H+ + Nicotinamide adenine dinucleotide phosphate reduced + S 2 Aceto 2 hydroxybutanoate ⇌ NADP+ + R 2 3 Dihydroxy 3 methylpentanoate  (cytosol)
   Genes: ECW_m4073

15. Dihydroxy acid dehydratase 2 3 dihydroxy 3 methylpentanoate, EC 4.2.1.9
   R 2 3 Dihydroxy 3 methylpentanoate → H2O + S 3 Methyl 2 oxopentanoate  (cytosol)
   Genes: ECW_m4070

Genes: ECW_m3968, ECW_m3969, ECW_m0077, ECW_m0078, ECW_m4064, ECW_m4065, ECW_m4070, ECW_m4069, ECW_m0073, ECW_m0071, ECW_m0072, ECW_m0074, ECW_m4073, ECW_m4419, ECW_m3386, ECW_m1984, ECW_m3007, ECW_m4071

Subsystem: Valine Leucine and Isoleucine Metabolism